skm_prot (Jeanne-Got/conquests): Sphingolipid metabolism
Organism: an organism or community that the file does not name
17 reactions and 18 genes.
The model file names no subsystems; reactions are grouped by the subsystem or pathway that their identifiers have in BiGG, VMH, KEGG or MetaCyc, so a group may be only a fragment of its pathway.

1. Galactocerebrosidase
   N-acyl-beta-D-galactosylsphingosine + H2O => N-acylsphingosine + D-galactose  (lysosome)
   Genes: HGNC:4115

2. N-acylsphingosine amidohydrolase
   N-acylsphingosine + H2O => fatty acid anion + sphingosine(1+)  (lysosome)
   Genes: HGNC:735

3. Glucosylceramidase
   D-glucosyl-N-acylsphingosine + H2O => N-acylsphingosine + D-glucopyranose  (cytoplasm)
   Genes: HGNC:4177

4. Ceramide kinase
   ATP(4-) + N-acylsphingosine => ADP(3-) + N-acylsphingosine 1-phosphate(2-) + H+  (cytoplasm)
   Genes: HGNC:19256

5. Sphingomyelin synthase (homo sapiens)
   N-acylsphingosine + H+ + phosphatidylcholine => diglyceride + sphingomyelin d18:1(1+)  (cytoplasm)
   Genes: HGNC:29799

6. sphingomyelin deacylase
   H2O + sphingomyelin d18:1(1+) => fatty acid anion + H+ + sphingosylphosphocholine acid  (cytoplasm)

7. Lactosylceramide alpha-2,3-sialyltransferase, Golgi apparatus
   CMP-N-acetyl-beta-neuraminate(2-) + beta-D-galactosyl-(1->4)-beta-D-glucosyl-(1<->1)-N-acylsphingosine => CMP(2-) + alpha-N-acetylneuraminosyl-(2->3)-beta-D-galactosyl-(1->4)-beta-D-glucosyl-(1<->1')-N-acylsphingosine(1-) + H+  (Golgi apparatus)
   Genes: HGNC:10872

8. Beta-1,4 N-acetylgalactosaminyltransferase
   alpha-N-acetylneuraminosyl-(2->3)-beta-D-galactosyl-(1->4)-beta-D-glucosyl-(1<->1')-N-acylsphingosine(1-) + UDP-N-acetyl-D-galactosamine(2-) => beta-D-GalNAc-(1->4)-[alpha-Neu5Ac-(2->3)]-beta-D-Gal-(1->4)-beta-D-Glc-(1<->1')-Cer(1-) + H+ + UDP(3-)  (Golgi apparatus)
   Genes: HGNC:4117

9. Beta-1,3-galactosyltransferase 4
   beta-D-GalNAc-(1->4)-[alpha-Neu5Ac-(2->3)]-beta-D-Gal-(1->4)-beta-D-Glc-(1<->1')-Cer(1-) + UDP-D-galactose(2-) => alpha-N-acetylneuraminosyl-(2->3)-[beta-D-galactosyl-(1->3)-N-acetyl-beta-D-galactosaminyl-(1->4)]-beta-D-galactosyl-(1->4)-beta-D-glucosyl-(1<->1')--N-acylsphingosine + UDP(3-)  (Golgi apparatus)
   Genes: HGNC:919

10. CMP-N-acetylneuraminate-beta-galactosamide-alpha-2,3-sialyltransferase, Golgi apparatus
   CMP-N-acetyl-beta-neuraminate(2-) + alpha-N-acetylneuraminosyl-(2->3)-[beta-D-galactosyl-(1->3)-N-acetyl-beta-D-galactosaminyl-(1->4)]-beta-D-galactosyl-(1->4)-beta-D-glucosyl-(1<->1')--N-acylsphingosine => CMP(2-) + alpha-N-acetylneuraminosyl-(2->3)-beta-D-galactosyl-(1->3)-N-acetyl-beta-D-galactosaminyl-(1->4)-[alpha-N-acetylneuraminosyl-(2->3)]-beta-D-galactosyl-(1->4)-beta-D-glucosyl-(1<->1')-N-acylsphingosine  (Golgi apparatus)
   Genes: HGNC:10863

11. Beta-galactoside alpha-2,3-sialyltransferase
   CMP-N-acetyl-beta-neuraminate(2-) + alpha-N-acetylneuraminosyl-(2->3)-beta-D-galactosyl-(1->3)-N-acetyl-beta-D-galactosaminyl-(1->4)-[alpha-N-acetylneuraminosyl-(2->3)]-beta-D-galactosyl-(1->4)-beta-D-glucosyl-(1<->1')-N-acylsphingosine => CMP(2-) + alpha-Neu5Ac-(2->8)-alpha-Neu5Ac-(2->3)-beta-Gal-(1->3)-beta-GalNAc-(1->4)-[alpha-Neu5Ac-(2->3)]-beta-Gal-(1->4)-beta-Glc-(1<->1')-Cer  (Golgi apparatus)
   Genes: HGNC:17827

12. sphingosine kinase 2, EC 2.7.1.91
   ATP(4-) + sphingosine(1+) => ADP(3-) + H+ + sphingosine 1-phosphate(1-)  (cytoplasm)
   Genes: HGNC:11240 or HGNC:18859

13. Ceramide glucosyltransferase
   N-acylsphingosine + UDP-D-glucose(2-) => D-glucosyl-N-acylsphingosine + H+ + UDP(3-)  (endoplasmic reticulum)
   Genes: HGNC:12524

14. dihydrosphingosine N-acyltransferase
   fatty acyl-CoA + sphinganine(1+) => coenzyme A(4-) + dihydroceramide + 5 H+  (cytoplasm)

15. RE2675
   dihydroceramide + H+ + NADH(2-) + dioxygen => N-acylsphingosine + 2 H2O + NAD(1-)  (cytoplasm)

16. sphingolipid long chain base kinase (sphinganine), EC 2.7.1.91
   ATP(4-) + sphinganine(1+) => ADP(3-) + H+ + sphinganine 1-phosphate(1-)  (cytoplasm)
   Genes: HGNC:11240 or HGNC:18859

17. 3-sn-phosphatidate phosphohydrolase Sphingolipid metabolism EC:3.1.3.4
   H2O + sphinganine 1-phosphate(1-) => phosphate + sphinganine(1+)  (cytoplasm)
   Genes: HGNC:17720 or HGNC:19953 or HGNC:9228 or HGNC:9229 or HGNC:9230